AGORA2 Salmonella enterica subsp enterica serovar Heidelberg str CFSAN00328: Others
Organism: Salmonella enterica subsp enterica serovar Heidelberg str CFSAN00328
5 reactions and 6 genes.

1. Carnityl-CoA dehydratse (CRNCDH), EC 4.2.1.149
   L-Carnitinyl-CoA ⇌ crotonobetainyl-CoA + Water  (cytosol)
   Genes: CFSAN00328_RS31355

2. 2,3-dihydroxybenzoate adenylate synthase (DHBS), EC 2.7.7.58
   2,3-Dihydroxybenzoate + ATP + proton → (2,3-Dihydroxybenzoyl)adenylate + Diphosphate  (cytosol)
   Genes: CFSAN00328_RS39040

3. NADPH protein-disulfide oxidoreductase (PRODTHLOX)
   Nicotinamide adenine dinucleotide phosphate + Protein dithiol ⇌ proton + Nicotinamide adenine dinucleotide phosphate - reduced + Protein disulfide  (cytosol)
   Genes: CFSAN00328_RS37340

4. Tricarballylate oxidase (TCBO)
   Ubiquinone-8 + Tricarballylate → cis-Aconitate + Ubiquinol-8  (cytosol)
   Genes: CFSAN00328_RS38570 and CFSAN00328_RS38565

5. Peptide-methionine thioredoxin-disulfide S-oxidoreductase (TRDOXOX)
   Water + Peptide-L-methionine + Oxidized thioredoxin ⇌ Peptide-L-methionine (R)-S-oxide + Reduced thioredoxin  (cytosol)
   Genes: CFSAN00328_RS44300